GCF_022693575.1 (pascalaldo/bigg_models_data): Glycine, serine and threonine metabolism
Organism: an organism or community that the file does not name
3 reactions and 2 genes.
The model file names no subsystems; reactions are grouped by the subsystem or pathway that their identifiers have in BiGG, VMH, KEGG or MetaCyc, so a group may be only a fragment of its pathway.

1. SERDA
   L-Serine -> 2-aminoprop-2-enoate + H2O + H+  (cytosol)
   Genes: CLOINNGCF_022693575_00705

2. APDH
   2-aminoprop-2-enoate + H2O + H+ -> Ammonium + Pyruvate  (cytosol)

3. Serine racemase (SERR), EC 5.1.1.10, 5.1.1.18
   L-Serine <-> D-Serine  (cytosol)
   Genes: CLOINNGCF_022693575_07070